One subsystem of ModelinRefCondition_dgdg183_9_12_15_c (bgoli/cbmpy-dev), a genome-scale metabolic model of an organism or community that the file does not name: 5 reactions.
The model file names no subsystems; reactions are grouped by the subsystem or pathway that their identifiers have in BiGG, VMH, KEGG or MetaCyc, so a group may be only a fragment of its pathway.

reaction | equation | compartment | EC | gene rule | PMID
D-Lactaldehyde_NAD+ oxidoreductase (glutathione-formylating) | NAD+ + Reduced glutathione + D-Lactaldehyde <-> H+ + NADH + (R)-S-Lactoylglutathione | cytosol | - | - | -
D-lactate dehydrogenase | NAD+ + D-Lactate <-> H+ + NADH + Pyruvate | cytosol | 1.1.1.28 | - | -
acetate kinase | ATP + Acetate <-> ADP + Acetyl phosphate | cytosol | 2.7.2.1, 2.7.2.15 | - | -
phosphotransacetylase | Acetyl-CoA + Phosphate <-> CoA + Acetyl phosphate | cytosol | 2.3.1.8 | - | -
acetyl-CoA synthetase | ATP + CoA + Acetate -> Diphosphate + Acetyl-CoA + AMP | cytosol | 6.2.1.1 | - | -

Subsystem: Pyruvate metabolism